m9-EX_glc__D_e10.0-EX_gly_e3.33Context_Model (extrevaro/e-merlin): Murein Biosynthesis
Organism: Escherichia coli str. K-12 substr. MG1655
12 reactions and 10 genes.
The model file names no subsystems; reactions are grouped by the subsystem or pathway that their identifiers have in BiGG, VMH, KEGG or MetaCyc, so a group may be only a fragment of its pathway.

1. Murein D,D-carboxypeptidase (murein5p3p) (periplasm) (MDDCP5pp), EC 3.4.16.4
   H2O + Two linked disacharide pentapeptide and tripeptide murein units (uncrosslinked, middle of chain) -> D-Alanine + Two linked disacharide tetrapeptide and tripeptide murein units (uncrosslinked, middle of chain)  (periplasm)
   Genes: dacA [b0632] or dacC [b0839] or dacD [b2010] or dacB [b3182]

2. Murein polymerizing transglycosylase (MPTG)
   2 Undecaprenyl-diphospho-N-acetylmuramoyl-(N-acetylglucosamine)-L-ala-D-glu-meso-2,6-diaminopimeloyl-D-ala-D-ala [cytosol] -> 2 H+ [cytosol] + Two linked disacharide pentapeptide murein units (uncrosslinked, middle of chain) [periplasm] + 2 Undecaprenyl diphosphate [cytosol]
   Genes: (mrcB [b0149] and murJ [b1069]) or (murJ [b1069] and pbpC [b2519]) or (murJ [b1069] and mrcA [b3396])

3. Murein crosslinking transpeptidase 1A:(A2pm->D-ala) (periplasm) (MCTP1App)
   Two linked disacharide pentapeptide murein units (uncrosslinked, middle of chain) -> D-Alanine + Two disacharide linked murein units, pentapeptide crosslinked tetrapeptide (A2pm->D-ala) (middle of chain)  (periplasm)
   Genes: ftsI [b0084] or mrcB [b0149] or mrdA [b0635] or mrcA [b3396]

4. Murein D,D-carboxypeptidase (murein5px4p) (periplasm) (MDDCP1pp), EC 3.4.16.4
   H2O + Two disacharide linked murein units, pentapeptide crosslinked tetrapeptide (A2pm->D-ala) (middle of chain) -> D-Alanine + Two disacharide linked murein units, tetrapeptide corsslinked tetrapeptide (A2pm->D-ala) (middle of chain)  (periplasm)
   Genes: dacA [b0632] or dacC [b0839] or dacD [b2010] or dacB [b3182]

5. Murein L,D-carboxypeptidase (murein5px4p) (periplasm) (MLDCP1App), EC 3.4.17.13
   H2O + Two disacharide linked murein units, pentapeptide crosslinked tetrapeptide (A2pm->D-ala) (middle of chain) -> D-Alanyl-D-alanine + Two disacharide linked murein units, tripeptide crosslinked tetrapeptide (A2pm->D-ala) (middle of chain)  (periplasm)

6. Murein crosslinking transpeptidase 1B:(A2pm->A2pm) (periplasm) (MCTP1Bpp)
   Two linked disacharide pentapeptide murein units (uncrosslinked, middle of chain) -> D-Alanyl-D-alanine + Two disacharide linked murein units, pentapeptide corsslinked tripeptide (A2pm->A2pm) (middle of chain)  (periplasm)
   Genes: mrcB [b0149] or mrcA [b3396]

7. Murein L,D-carboxypeptidase (murein5px3p) (periplasm) (MLDCP3App), EC 3.4.17.13
   H2O + Two disacharide linked murein units, pentapeptide corsslinked tripeptide (A2pm->A2pm) (middle of chain) -> D-Alanyl-D-alanine + Two disacharide linked murein units, tripeptide crosslinked tripeptide (A2pm->A2pm) (middle of chain)  (periplasm)

8. Murein D,D-carboxypeptidase (murein5p5p) (periplasm) (MDDCP3pp), EC 3.4.16.4
   H2O + Two linked disacharide pentapeptide murein units (uncrosslinked, middle of chain) -> D-Alanine + Two linked disacharide pentapeptide and tetrapeptide murein units (uncrosslinked, middle of chain)  (periplasm)
   Genes: dacA [b0632] or dacC [b0839] or dacD [b2010] or dacB [b3182]

9. Murein D,D-carboxypeptidase (murein5p4p) (periplasm) (MDDCP4pp), EC 3.4.16.4
   H2O + Two linked disacharide pentapeptide and tetrapeptide murein units (uncrosslinked, middle of chain) -> D-Alanine + Two linked disacharide tetrapeptide murein units (uncrosslinked, middle of chain)  (periplasm)
   Genes: dacA [b0632] or dacC [b0839] or dacD [b2010] or dacB [b3182]

10. Murein polymerizing transglycosylase 2 (three linked units) (MPTG2)
   Two linked disacharide pentapeptide murein units (uncrosslinked, middle of chain) [periplasm] + Undecaprenyl-diphospho-N-acetylmuramoyl-(N-acetylglucosamine)-L-ala-D-glu-meso-2,6-diaminopimeloyl-D-ala-D-ala [cytosol] -> H+ [cytosol] + Three linked disacharide pentapeptide murein units (uncrosslinked, middle of chain) [periplasm] + Undecaprenyl diphosphate [cytosol]
   Genes: (mrcB [b0149] and murJ [b1069]) or (murJ [b1069] and pbpC [b2519]) or (murJ [b1069] and mrcA [b3396])

11. Murein crosslinking transpeptidase 1A:(A2pm->D-ala) (periplasm) (MCTP2App)
   Three linked disacharide pentapeptide murein units (uncrosslinked, middle of chain) -> 2 D-Alanine + Three disacharide linked murein units (pentapeptide crosslinked tetrapeptide (A2pm->D-ala) tetrapeptide corsslinked tetrapeptide (A2pm->D-ala)) (middle of chain)  (periplasm)
   Genes: ftsI [b0084] or mrcB [b0149] or mrdA [b0635] or mrcA [b3396]

12. Murein D,D-carboxypeptidase (murein5px4px4p) (periplasm) (MDDCP2pp), EC 3.4.16.4
   H2O + Three disacharide linked murein units (pentapeptide crosslinked tetrapeptide (A2pm->D-ala) tetrapeptide corsslinked tetrapeptide (A2pm->D-ala)) (middle of chain) -> D-Alanine + Three disacharide linked murein units (tetrapeptide crosslinked tetrapeptide (A2pm->D-ala) & tetrapeptide corsslinked tetrapeptide (A2pm->D-ala)) (middle of chain)  (periplasm)
   Genes: dacA [b0632] or dacC [b0839] or dacD [b2010] or dacB [b3182]

Genes: ftsI, mrcB, mrdA, mrcA, dacA, dacC, dacD, dacB, murJ, pbpC